# Phosphatidylethanolamine Biosynthesis PE(24:1(15Z)/20:3(8Z,11Z,14Z)) (PW168890)

Organism: Rattus norvegicus
Category: Metabolic
Propagated by homology from PW016755

## Summary
Phosphatidylethanolamines (PE) are a class of phospholipids that incorporate a phosphoric acid headgroup into a diacylglycerol backbone. They are the second most abundant phospholipid in eukaryotic cell membranes, and contrary to phosphatidylcholine, it is concentrated with phosphatidylserine in the cell membrane's inner leaflet. In Homo sapiens, there exist two phosphatidylethanolamine biosynthesis pathways. In the visualization, all enzymes that are dark green in colour are membrane-localized. The first pathway synthesizes phosphatidylethanolamine from ethanolamine via the Kennedy pathway. First, the cytosol-localized enzyme choline/ethanolamine kinase catalyzes the conversion of choline into phosphocholine. Second, choline-phosphate cytidylyltransferase, localized to the endoplasmic reticulum membrane, catalyzes the conversion of phosphocholine to CDP-choline. Last, choline/ethanolaminephosphotransferase catalyzes phosphatidylcholine biosynthesis from CDP-choline. It requires either magnesium or manganese ions as cofactors. Phosphatidylethanolamine is also synthesized from phosphatidylserine at the mitochondrial inner membrane by phosphatidylserine decarboxylase. Phosphatidylserine, itself, is synthesized using a base-exchange reaction with phosphatidylcholine. This reaction is catalyzed by phosphatidylserine synthase which is located in the endoplasmic reticulum membrane.

## Reactions among these elements
1. Ethanolamine + Adenosine triphosphate => O-Phosphoethanolamine + Adenosine diphosphate + Hydrogen Ion; catalyst: Choline/ethanolamine kinase (Chka)
2. CDP-ethanolamine + DG(24:1(15Z)/20:3(8Z,11Z,14Z)/0:0) => Cytidine monophosphate + PE(24:1(15Z)/20:3(8Z,11Z,14Z)); catalyst: Choline/ethanolaminephosphotransferase
3. PC(24:1(15Z)/20:3(8Z,11Z,14Z)) + L-Serine => Choline + PS(24:1(15Z)/20:3(8Z,11Z,14Z)); catalyst: Phosphatidylserine synthase
4. PS(24:1(15Z)/20:3(8Z,11Z,14Z)) => PE(24:1(15Z)/20:3(8Z,11Z,14Z)) + Carbon dioxide; catalyst: Phosphatidylserine decarboxylase

## Proteins
Choline/ethanolamine kinase; Choline-phosphate cytidylyltransferase B; PhosphatidylSerine SYnthase; Choline/EthanolaminePhosphoTransferase

## Genes in the diagram
Etnk2, Pcyt1b, Ptdss1, Pisd, Selenoi

## Metabolites
Adenosine diphosphate; Adenosine triphosphate; Carbon dioxide; CDP-ethanolamine; Choline; Cytidine monophosphate; Cytidine triphosphate; DG(24:1(15Z)/20:3(8Z,11Z,14Z)/0:0); Ethanolamine; Hydrogen Ion; L-Serine; O-Phosphoethanolamine; PC(24:1(15Z)/20:3(8Z,11Z,14Z)); PE(24:1(15Z)/20:3(8Z,11Z,14Z)); Phosphatidylcholine; PS(24:1(15Z)/20:3(8Z,11Z,14Z)); Pyrophosphate